Fatty acid metabolism - Listeria grayi
KEGG pathway lgz01212
Organism: Listeria grayi (Prokaryotes > Bacteria > Bacilli > Listeria)
Projected from a reference pathway through KEGG orthologs, so not all of it need apply to this organism.
Class: Pathway map

Fatty acid biosynthesis, elongation (module M00083, complete in this genome)
(1) Acetyl-[acyl-carrier protein] + Malonyl-[acyl-carrier protein] => Acetoacetyl-[acp]. Acetyl-[acyl-carrier protein] + Malonyl-[acyl-carrier protein] <=> Acetoacetyl-[acp] + CO2 + Acyl-carrier protein (R04355, EC 2.3.1.179). Catalysed by 3-oxoacyl-[acyl-carrier-protein] synthase II: fabF_1 (NCTC10812_00596), fabF_2 (NCTC10812_01130), fabF_3 (NCTC10812_01131), fabF_4 (NCTC10812_02184).
(2) Acetoacetyl-[acp] => (3R)-3-Hydroxybutanoyl-[acyl-carrier protein]. (3R)-3-Hydroxybutanoyl-[acyl-carrier protein] + NADP+ <=> Acetoacetyl-[acp] + NADPH + H+ (R04533, EC 1.1.1.100). Catalysed by 3-oxoacyl-[acyl-carrier protein] reductase: fabG_4 (NCTC10812_00970), fabG_5 (NCTC10812_01022), fabG_6 (NCTC10812_01132), fabG_7 (NCTC10812_01335), fabG_8 (NCTC10812_01701), fabG_10 (NCTC10812_02695).
(3) (3R)-3-Hydroxybutanoyl-[acyl-carrier protein] => But-2-enoyl-[acyl-carrier protein]. (3R)-3-Hydroxybutanoyl-[acyl-carrier protein] <=> But-2-enoyl-[acyl-carrier protein] + H2O (R04428, EC 4.2.1.59). Catalysed by 3-hydroxyacyl-[acyl-carrier-protein] dehydratase: fabZ_1 (NCTC10812_01135), fabZ_2 (NCTC10812_02518).
(4) But-2-enoyl-[acyl-carrier protein] => Butyryl-[acp]. Butyryl-[acp] + NAD+ <=> But-2-enoyl-[acyl-carrier protein] + NADH + H+ (R04429, EC 1.3.1.9). Catalysed by enoyl-[acyl-carrier protein] reductase I: fabI (NCTC10812_01907). Alternatively: Butyryl-[acp] + NADP+ <=> But-2-enoyl-[acyl-carrier protein] + NADPH + H+ (R04430, EC 1.3.1.10, 1.3.1.104). Catalysed by enoyl-[acyl-carrier protein] reductase I: fabI; enoyl-[acyl-carrier protein] reductase III: fabL (NCTC10812_01163).
(5) Butyryl-[acp] + Malonyl-[acyl-carrier protein] => 3-Oxohexanoyl-[acp]. Butyryl-[acp] + Malonyl-[acyl-carrier protein] <=> 3-Oxohexanoyl-[acp] + CO2 + Acyl-carrier protein (R04952, EC 2.3.1.179). Catalysed by 3-oxoacyl-[acyl-carrier-protein] synthase II: fabF_1, fabF_2, fabF_3, fabF_4.
(6) 3-Oxohexanoyl-[acp] => (3R)-3-Hydroxyhexanoyl-[acyl-carrier protein]. (3R)-3-Hydroxyhexanoyl-[acyl-carrier protein] + NADP+ <=> 3-Oxohexanoyl-[acp] + NADPH + H+ (R04953, EC 1.1.1.100). Catalysed by 3-oxoacyl-[acyl-carrier protein] reductase: fabG_4, fabG_5, fabG_6, fabG_7, fabG_8, fabG_10.
(7) (3R)-3-Hydroxyhexanoyl-[acyl-carrier protein] => trans-Hex-2-enoyl-[acp]. (3R)-3-Hydroxyhexanoyl-[acyl-carrier protein] <=> trans-Hex-2-enoyl-[acp] + H2O (R04954, EC 4.2.1.59). Catalysed by 3-hydroxyacyl-[acyl-carrier-protein] dehydratase: fabZ_1, fabZ_2.
(8) trans-Hex-2-enoyl-[acp] => Hexanoyl-[acp]. Hexanoyl-[acp] + NAD+ <=> trans-Hex-2-enoyl-[acp] + NADH + H+ (R04955, EC 1.3.1.9). Catalysed by enoyl-[acyl-carrier protein] reductase I: fabI. Alternatively: Hexanoyl-[acp] + NADP+ <=> trans-Hex-2-enoyl-[acp] + NADPH + H+ (R04956, EC 1.3.1.10, 1.3.1.104). Catalysed by enoyl-[acyl-carrier protein] reductase I: fabI; enoyl-[acyl-carrier protein] reductase III: fabL.
(9) Hexanoyl-[acp] + Malonyl-[acyl-carrier protein] => 3-Oxooctanoyl-[acp]. Hexanoyl-[acp] + Malonyl-[acyl-carrier protein] <=> 3-Oxooctanoyl-[acp] + CO2 + Acyl-carrier protein (R04957, EC 2.3.1.179). Catalysed by 3-oxoacyl-[acyl-carrier-protein] synthase II: fabF_1, fabF_2, fabF_3, fabF_4.
(10) 3-Oxooctanoyl-[acp] => (3R)-3-Hydroxyoctanoyl-[acyl-carrier protein]. (3R)-3-Hydroxyoctanoyl-[acyl-carrier protein] + NADP+ <=> 3-Oxooctanoyl-[acp] + NADPH + H+ (R04536, EC 1.1.1.100). Catalysed by 3-oxoacyl-[acyl-carrier protein] reductase: fabG_4, fabG_5, fabG_6, fabG_7, fabG_8, fabG_10.
(11) (3R)-3-Hydroxyoctanoyl-[acyl-carrier protein] => trans-Oct-2-enoyl-[acp]. (3R)-3-Hydroxyoctanoyl-[acyl-carrier protein] <=> trans-Oct-2-enoyl-[acp] + H2O (R04537, EC 4.2.1.59). Catalysed by 3-hydroxyacyl-[acyl-carrier-protein] dehydratase: fabZ_1, fabZ_2.
(12) trans-Oct-2-enoyl-[acp] => Octanoyl-[acp]. Octanoyl-[acp] + NAD+ <=> trans-Oct-2-enoyl-[acp] + NADH + H+ (R04958, EC 1.3.1.9). Catalysed by enoyl-[acyl-carrier protein] reductase I: fabI. Alternatively: Octanoyl-[acp] + NADP+ <=> trans-Oct-2-enoyl-[acp] + NADPH + H+ (R04959, EC 1.3.1.10, 1.3.1.104). Catalysed by enoyl-[acyl-carrier protein] reductase I: fabI; enoyl-[acyl-carrier protein] reductase III: fabL.
(13) Octanoyl-[acp] + Malonyl-[acyl-carrier protein] => 3-Oxodecanoyl-[acp]. Octanoyl-[acp] + Malonyl-[acyl-carrier protein] <=> 3-Oxodecanoyl-[acp] + CO2 + Acyl-carrier protein (R04960, EC 2.3.1.179). Catalysed by 3-oxoacyl-[acyl-carrier-protein] synthase II: fabF_1, fabF_2, fabF_3, fabF_4.
(14) 3-Oxodecanoyl-[acp] => (3R)-3-Hydroxydecanoyl-[acyl-carrier protein]. (3R)-3-Hydroxydecanoyl-[acyl-carrier protein] + NADP+ <=> 3-Oxodecanoyl-[acp] + NADPH (R04534, EC 1.1.1.100). Catalysed by 3-oxoacyl-[acyl-carrier protein] reductase: fabG_4, fabG_5, fabG_6, fabG_7, fabG_8, fabG_10.
(15) (3R)-3-Hydroxydecanoyl-[acyl-carrier protein] => trans-Dec-2-enoyl-[acp]. (3R)-3-Hydroxydecanoyl-[acyl-carrier protein] <=> trans-Dec-2-enoyl-[acp] + H2O (R04535, EC 4.2.1.59). Catalysed by 3-hydroxyacyl-[acyl-carrier-protein] dehydratase: fabZ_1, fabZ_2.
(16) trans-Dec-2-enoyl-[acp] => Decanoyl-[acp]. Decanoyl-[acp] + NAD+ <=> trans-Dec-2-enoyl-[acp] + NADH + H+ (R04961, EC 1.3.1.9). Catalysed by enoyl-[acyl-carrier protein] reductase I: fabI. Alternatively: Decanoyl-[acp] + NADP+ <=> trans-Dec-2-enoyl-[acp] + NADPH + H+ (R04962, EC 1.3.1.10, 1.3.1.104). Catalysed by enoyl-[acyl-carrier protein] reductase I: fabI; enoyl-[acyl-carrier protein] reductase III: fabL.
(17) Decanoyl-[acp] + Malonyl-[acyl-carrier protein] => 3-Oxododecanoyl-[acp]. Decanoyl-[acp] + Malonyl-[acyl-carrier protein] <=> 3-Oxododecanoyl-[acp] + CO2 + Acyl-carrier protein (R04963, EC 2.3.1.179). Catalysed by 3-oxoacyl-[acyl-carrier-protein] synthase II: fabF_1, fabF_2, fabF_3, fabF_4.
(18) 3-Oxododecanoyl-[acp] => (3R)-3-Hydroxydodecanoyl-[acyl-carrier protein]. (3R)-3-Hydroxydodecanoyl-[acyl-carrier protein] + NADP+ <=> 3-Oxododecanoyl-[acp] + NADPH + H+ (R04964, EC 1.1.1.100). Catalysed by 3-oxoacyl-[acyl-carrier protein] reductase: fabG_4, fabG_5, fabG_6, fabG_7, fabG_8, fabG_10.
(19) (3R)-3-Hydroxydodecanoyl-[acyl-carrier protein] => trans-Dodec-2-enoyl-[acp]. (3R)-3-Hydroxydodecanoyl-[acyl-carrier protein] <=> trans-Dodec-2-enoyl-[acp] + H2O (R04965, EC 4.2.1.59). Catalysed by 3-hydroxyacyl-[acyl-carrier-protein] dehydratase: fabZ_1, fabZ_2.
(20) trans-Dodec-2-enoyl-[acp] => Dodecanoyl-[acyl-carrier protein]. Dodecanoyl-[acyl-carrier protein] + NAD+ <=> trans-Dodec-2-enoyl-[acp] + NADH + H+ (R04724, EC 1.3.1.9). Catalysed by enoyl-[acyl-carrier protein] reductase I: fabI. Alternatively: Dodecanoyl-[acyl-carrier protein] + NADP+ <=> trans-Dodec-2-enoyl-[acp] + NADPH + H+ (R04725, EC 1.3.1.10, 1.3.1.104). Catalysed by enoyl-[acyl-carrier protein] reductase I: fabI; enoyl-[acyl-carrier protein] reductase III: fabL.
(21) Dodecanoyl-[acyl-carrier protein] + Malonyl-[acyl-carrier protein] => 3-Oxotetradecanoyl-[acp]. Dodecanoyl-[acyl-carrier protein] + Malonyl-[acyl-carrier protein] <=> 3-Oxotetradecanoyl-[acp] + CO2 + Acyl-carrier protein (R04726, EC 2.3.1.179). Catalysed by 3-oxoacyl-[acyl-carrier-protein] synthase II: fabF_1, fabF_2, fabF_3, fabF_4.
(22) 3-Oxotetradecanoyl-[acp] => (3R)-3-Hydroxytetradecanoyl-[acyl-carrier protein]. (3R)-3-Hydroxytetradecanoyl-[acyl-carrier protein] + NADP+ <=> 3-Oxotetradecanoyl-[acp] + NADPH + H+ (R04566, EC 1.1.1.100). Catalysed by 3-oxoacyl-[acyl-carrier protein] reductase: fabG_4, fabG_5, fabG_6, fabG_7, fabG_8, fabG_10.
(23) (3R)-3-Hydroxytetradecanoyl-[acyl-carrier protein] => trans-Tetradec-2-enoyl-[acp]. (3R)-3-Hydroxytetradecanoyl-[acyl-carrier protein] <=> trans-Tetradec-2-enoyl-[acp] + H2O (R04568, EC 4.2.1.59). Catalysed by 3-hydroxyacyl-[acyl-carrier-protein] dehydratase: fabZ_1, fabZ_2.
(24) trans-Tetradec-2-enoyl-[acp] => Tetradecanoyl-[acp]. Tetradecanoyl-[acp] + NAD+ <=> trans-Tetradec-2-enoyl-[acp] + NADH + H+ (R04966, EC 1.3.1.9). Catalysed by enoyl-[acyl-carrier protein] reductase I: fabI. Alternatively: Tetradecanoyl-[acp] + NADP+ <=> trans-Tetradec-2-enoyl-[acp] + NADPH + H+ (R04967, EC 1.3.1.10, 1.3.1.104). Catalysed by enoyl-[acyl-carrier protein] reductase I: fabI; enoyl-[acyl-carrier protein] reductase III: fabL.
(25) Tetradecanoyl-[acp] + Malonyl-[acyl-carrier protein] => 3-Oxohexadecanoyl-[acp]. Tetradecanoyl-[acp] + Malonyl-[acyl-carrier protein] <=> 3-Oxohexadecanoyl-[acp] + CO2 + Acyl-carrier protein (R04968, EC 2.3.1.179). Catalysed by 3-oxoacyl-[acyl-carrier-protein] synthase II: fabF_1, fabF_2, fabF_3, fabF_4.
(26) 3-Oxohexadecanoyl-[acp] => (3R)-3-Hydroxypalmitoyl-[acyl-carrier protein]. (3R)-3-Hydroxypalmitoyl-[acyl-carrier protein] + NADP+ <=> 3-Oxohexadecanoyl-[acp] + NADPH + H+ (R04543, EC 1.1.1.100). Catalysed by 3-oxoacyl-[acyl-carrier protein] reductase: fabG_4, fabG_5, fabG_6, fabG_7, fabG_8, fabG_10.
(27) (3R)-3-Hydroxypalmitoyl-[acyl-carrier protein] => trans-Hexadec-2-enoyl-[acp]. (3R)-3-Hydroxypalmitoyl-[acyl-carrier protein] <=> trans-Hexadec-2-enoyl-[acp] + H2O (R04544, EC 4.2.1.59). Catalysed by 3-hydroxyacyl-[acyl-carrier-protein] dehydratase: fabZ_1, fabZ_2.
(28) trans-Hexadec-2-enoyl-[acp] => Hexadecanoyl-[acp]. Hexadecanoyl-[acp] + NAD+ <=> trans-Hexadec-2-enoyl-[acp] + NADH + H+ (R04969, EC 1.3.1.9). Catalysed by enoyl-[acyl-carrier protein] reductase I: fabI. Alternatively: Hexadecanoyl-[acp] + NADP+ <=> trans-Hexadec-2-enoyl-[acp] + NADPH + H+ (R04970, EC 1.3.1.10, 1.3.1.104). Catalysed by enoyl-[acyl-carrier protein] reductase I: fabI; enoyl-[acyl-carrier protein] reductase III: fabL.

Fatty acid biosynthesis, initiation (module M00082, complete in this genome)
(1) Acetyl-CoA => Malonyl-CoA. ATP + Acetyl-CoA + HCO3- <=> ADP + Orthophosphate + Malonyl-CoA (R00742, EC 6.4.1.2). Catalysed by acetyl-CoA carboxylase, biotin carboxylase subunit: accC (NCTC10812_01297); acetyl-CoA carboxylase carboxyl transferase subunit alpha: accA (NCTC10812_01561); acetyl-CoA carboxylase carboxyl transferase subunit beta: accD (NCTC10812_01562); acetyl-CoA carboxylase biotin carboxyl carrier protein: accB (NCTC10812_01296).
(2) Malonyl-CoA => Malonyl-[acyl-carrier protein]. Malonyl-CoA + Acyl-carrier protein <=> CoA + Malonyl-[acyl-carrier protein] (R01626, EC 2.3.1.39). Catalysed by [acyl-carrier-protein] S-malonyltransferase: fabD (NCTC10812_01021).
(3) From the substrate of step 1: Acetyl-CoA => Acetyl-[acyl-carrier protein]. Reaction R01624. No gene is listed for this step.
(4) Acetyl-[acyl-carrier protein] + Malonyl-[acyl-carrier protein] => Acetoacetyl-[acp]. Reaction R04355 (fabF_1, fabF_2, fabF_3, fabF_4), as in step 1 of module M00083.
- Alternative to steps 3-4: Acetyl-CoA + Malonyl-[acyl-carrier protein] => Acetoacetyl-[acp]. Acetyl-CoA + Malonyl-[acyl-carrier protein] <=> Acetoacetyl-[acp] + CoA + CO2 (R10707, EC 2.3.1.180). Catalysed by 3-oxoacyl-[acyl-carrier-protein] synthase III: fabH (NCTC10812_02185).

Further reactions
- Hexadecanoyl-[acp] => 3-Oxostearoyl-[acp]. Hexadecanoyl-[acp] + Malonyl-[acyl-carrier protein] <=> 3-Oxostearoyl-[acp] + Acyl-carrier protein + CO2 (R07762, EC 2.3.1.179). Catalysed by 3-oxoacyl-[acyl-carrier-protein] synthase II: fabF_1, fabF_2, fabF_3, fabF_4.
- 3-Oxostearoyl-[acp] => (3R)-3-Hydroxyoctadecanoyl-[acyl-carrier protein]. 3-Oxostearoyl-[acp] + NADPH + H+ <=> (3R)-3-Hydroxyoctadecanoyl-[acyl-carrier protein] + NADP+ (R07763, EC 1.1.1.100). Catalysed by 3-oxoacyl-[acyl-carrier protein] reductase: fabG_4, fabG_5, fabG_6, fabG_7, fabG_8, fabG_10.
- (3R)-3-Hydroxyoctadecanoyl-[acyl-carrier protein] => (2E)-Octadecenoyl-[acp]. (3R)-3-Hydroxyoctadecanoyl-[acyl-carrier protein] <=> (2E)-Octadecenoyl-[acp] + H2O (R07764, EC 2.3.1.-, 4.2.1.-). Catalysed by 3-hydroxyacyl-[acyl-carrier-protein] dehydratase: fabZ_1, fabZ_2.
- (2E)-Octadecenoyl-[acp] => Octadecanoyl-[acyl-carrier protein]. (2E)-Octadecenoyl-[acp] + NADH + H+ <=> Octadecanoyl-[acyl-carrier protein] + NAD+ (R07765, EC 1.3.1.9). Catalysed by enoyl-[acyl-carrier protein] reductase I: fabI.

Modules complete in this genome
- Fatty acid biosynthesis, initiation (M00082)
- Fatty acid biosynthesis, elongation (M00083)
